13076.0 (lanl/friendlyNets): Glycerolipid metabolism
Organism: Globicatella sanguinis
3 reactions and 4 genes.
The model file names no subsystems; reactions are grouped by the subsystem or pathway that their identifiers have in BiGG, VMH, KEGG or MetaCyc, so a group may be only a fragment of its pathway.

1. glycerol:NAD+ 2-oxidoreductase (rxn00762_c0), EC 1.1.1.6
   NAD + Glycerol <-> Glycerone + NADH + H+  (cytosol)
   Genes: WP_101813834.1 or WP_101813178.1

2. ATP:glycerol 3-phosphotransferase (rxn00615_c0), EC 2.7.1.30
   ATP + Glycerol -> ADP + H+ + Glycerol-3-phosphate  (cytosol)
   Genes: WP_101813240.1

3. Glycerol:NAD+ oxidoreductase (rxn00763_c0), EC 1.1.1.-, 1.1.1.1, 1.1.1.21
   NAD + Glycerol <-> NADH + H+ + D-Glyceraldehyde  (cytosol)
   Genes: WP_071409087.1

Genes: WP_101813834.1, WP_101813178.1, WP_101813240.1, WP_071409087.1